Degradation of aromatic compounds - Phalacrocorax aristotelis (European shag)
KEGG pathway parx01220
Organism: Phalacrocorax aristotelis (European shag) (Eukaryotes > Animals > Birds > other Neoaves)
Genes are placed on KEGG's reference pathway by orthology. The organism may not use every step.
Only part of this genome's gene assignments is listed here.
Class: Pathway map

Reactions
epsilon-Caprolactone => 6-Hydroxyhexanoic acid. epsilon-Caprolactone + H2O <=> 6-Hydroxyhexanoic acid (R03751, EC 3.1.1.17). Catalysed by gluconolactonase: 142052109, RGN (142057657).
6-Hydroxyhexanoic acid => Adipate semialdehyde. 6-Hydroxyhexanoic acid + NADP+ <=> Adipate semialdehyde + NADPH + H+ (R05231, EC 1.1.1.2). Catalysed by alcohol dehydrogenase (NADP+): AKR1A1 (142059215).
1-Hydroxymethylnaphthalene => 1-Naphthaldehyde. 1-Hydroxymethylnaphthalene + NAD+ <=> 1-Naphthaldehyde + NADH + H+ (R06917, EC 1.1.1.1). Catalysed by S-(hydroxymethyl)glutathione dehydrogenase / alcohol dehydrogenase: 142056282.
(2-Naphthyl)methanol => 2-Naphthaldehyde. (2-Naphthyl)methanol + NAD+ <=> 2-Naphthaldehyde + NADH + H+ (R06927, EC 1.1.1.1). Catalysed by S-(hydroxymethyl)glutathione dehydrogenase / alcohol dehydrogenase: 142056282.
